544581.4 (emmamglass/ProbioticsAndWomensHealth): Alanine, aspartate and glutamate metabolism
Organism: Actinomyces johnsonii
13 reactions and 22 genes.
The model file names no subsystems; reactions are grouped by the subsystem or pathway that their identifiers have in BiGG, VMH, KEGG or MetaCyc, so a group may be only a fragment of its pathway.
Identifiers like avc:NCTC10951_01568 are KEGG genes, often of other species, which seem to stand in for this genome's matching genes.

- NAD + L-Alanine + H2O ⇌ NADH + NH3 + Pyruvate + H+ in the cytosol. L-Alanine:NAD+ oxidoreductase (deaminating) (EC 1.4.1.1), encoded by avc:NCTC10951_01568 or acq:AM609_10440.
- 1-Pyrroline-5-carboxylate + 2 H2O + NADP ⇌ NADPH + L-Glutamate + H+ in the cytosol. (S)-1-Pyrroline-5-Carboxylate:Nadp+ Oxidoreductase (EC 1.5.1.12), encoded by avc:NCTC10951_00520.
- ATP + NH3 + L-Glutamate → ADP + Phosphate + L-Glutamine + H+ in the cytosol. Glutamate-Ammonia Ligase (EC 6.3.1.2), encoded by avc:NCTC10951_00636 or avc:NCTC10951_01700 or avc:NCTC10951_00630.
- H2O + L-Glutamine → NH3 + L-Glutamate in the cytosol. GLUN (EC 3.5.1.2, 3.5.1.38, 6.3.5.4), encoded by cee:CENDO_06160 or haxi:HAALTHF_04080n or avc:NCTC10951_00753 or avc:NCTC10951_00752.
- 2 H2O + NAD + 1-Pyrroline-5-carboxylate ⇌ NADH + L-Glutamate + H+ in the cytosol. 1-Pyrroline-5-Carboxylate Dehydrogenase (EC 1.5.1.12), encoded by avc:NCTC10951_00520.
- L-Glutamine + D-fructose-6-phosphate ⇌ L-Glutamate + D-Glucosamine phosphate in the cytosol. Glucosamine--Fructose-6-Phosphate Aminotransferase (Isomerizing) (EC 2.6.1.16), encoded by red:roselon_00100 or aos:AXE84_01935.
- 2-Oxoglutarate + L-Aspartate ⇌ L-Glutamate + Oxaloacetate in the cytosol. 2-oxoglutarate-glutamate aminotransferase (EC 2.6.1.1), encoded by avc:NCTC10951_02870 or gah:GAH_01030.
- H2O + NADP + L-Glutamate ⇌ NADPH + NH3 + 2-Oxoglutarate + H+ in the cytosol. Glutamate Dehydrogenase 2 (EC 1.4.1.3, 1.4.1.4), encoded by aos:AXE84_03100.
- H2O + ATP + L-Aspartate + L-Glutamine → L-Asparagine + PPi + AMP + L-Glutamate + 2 H+ in the cytosol. AS (EC 6.3.5.4), encoded by avc:NCTC10951_01528.
- H2O + L-Asparagine → NH3 + L-Aspartate in the cytosol. ASNN (EC 3.5.1.1, 3.5.1.38), encoded by slau:SLA_1544 or avc:NCTC10951_01922.
- L-Aspartate ⇌ NH3 + Fumarate in the cytosol. L-Aspartate ammonia-lyase (EC 3.5.1.38, 4.3.1.1), encoded by nev:NTE_00759 or avc:NCTC10951_00936.
- L-Argininosuccinate ⇌ L-Arginine + Fumarate in the cytosol. 2-(Nomega-L-arginino)succinate arginine-lyase (fumarate-forming) (EC 4.3.2.1), encoded by avc:NCTC10951_01007.
- ATP + L-Aspartate + Citrulline → PPi + AMP + 2 H+ + L-Argininosuccinate in the cytosol. ARGSS (EC 6.3.4.5), encoded by avc:NCTC10951_01009.